Reactions with no subsystem in Leuconostoc citreum
Subsystem of Leuconostoc citreum 1300 LCIT 132 3537 30873 (ModelSEED/AGORA2_models), a genome-scale metabolic model of Leuconostoc citreum. It holds 8 reactions and 8 genes.

1. amidase (AMID5), EC 3.5.1.4
   Acrylamide + H2O -> acrylate + Ammonium  (cytoplasm)
   Genes: ADC70_RS00915

2. apolipoprotein N acyl transferase (APAT), EC 2.3.1.-
   Acetyl-CoA + H2O + 2,3,4,5-Tetrahydrodipicolinate <-> N Acetyl L 2 amino 6 oxopimelate + CoA  (cytoplasm)
   Genes: ADC70_RS05795

3. pyruvate oxidase (PYROX), EC 1.2.3.3
   H+ + O2 + phosphate + Pyruvate -> Acetyl phosphate + CO2 + Hydrogen peroxide  (cytoplasm)
   Genes: ADC70_RS06975

4. Stearoyl-glycerol-3-phosphate O-acyltransferase (SGAT)
   Glycerol 3-phosphate + Stearoyl-CoA (n-C18:0CoA) -> 1-octadecanoyl-sn-glycerol 3-phosphate + CoA  (cytoplasm)
   Genes: ADC70_RS00340 and ADC70_RS01555

5. Formamidopyrimidine Nucleoside Triphosphate 7, 8-8, 9-Dihydrolase (r0775), EC 3.5.4.16
   Formamidopyrimidine nucleoside triphosphate + H2O -> 2,5-Diaminopyrimidine nucleoside triphosphate + Formate + H+  (cytoplasm)
   Genes: ADC70_RS01715

6. bio1
   0.0030965 10-Formyltetrahydrofolate + 0.0030965 2-Demethylmenaquinone 8 + 0.0030965 5-Methyltetrahydrofolate + 0.0030965 acyl carrier protein + 0.025011 Peptidoglycan polymer (n subunits) + 0.0030965 Adenosylcobalamin + 0.42793 L-alanine + 0.0030965 S-Adenosyl-L-methionine + 0.2467 L-arginine + 0.20083 L-asparagine + 0.20083 L-aspartate + 40.1102 ATP + 0.0030965 calcium(2+) + 0.0030965 Chloride + 0.010648 cardiolipin (tetraoctadecanoyl, n-C18:0) + 0.010648 cardiolipin (14-methyl-hexadecanoyl, anteiso-C17) + 0.010648 cardiolipin (15-methyl-hexadecanoyl, iso-C17) + 0.0030965 CoA + 0.0030965 Co2+ + 0.084104 CTP + 0.0030965 Cu2+ + 0.076147 L-cysteine + 0.018233 dATP + 0.013811 dCTP + 0.013811 dGTP + DNA replication + 0.018233 dTTP + 0.0030965 FAD + 0.0030965 Fe2+ + 0.0030965 Fe3+ + 0.21909 L-glutamine + 0.21909 L-glutamate + 0.50987 Glycine + 0.001806 glycerol teichoic acid (n=45), linked, unsubstituted + 0.001806 glycerol teichoic acid (n=45), linked, D-ala substituted + 0.001806 glycerol teichoic acid (n=45), linked, glucose substituted + 0.0030965 Reduced glutathione + 0.13541 GTP + 35.5403 H2O + 0.079264 L-histidine + 0.2418 L-isoleucine + 0.0030965 potassium + 0.37539 L-leucine + 0.28544 L-lysine + 0.1278 L-methionine + 0.0030965 magnesium + 0.0030965 Mn2+ + 0.0030965 Menaquinone 8 + 0.0030965 NAD+ + 0.0030965 NADP+ + 0.010648 phosphatidylethanolamine (dioctadecanoyl, n-C18:0) + 0.010648 Phosphatidylethanolamine (14-methyl-hexadecanoyl, anteiso-C17) + 0.010648 Phosphatidylethanolamine (15-methyl-hexadecanoyl, iso-C17) + 0.010648 Phosphatidylglycerol (dioctadecanoyl, n-C18:0) + 0.010648 Phosphatidylglycerol (14-methyl-hexadecanoyl, anteiso-C17) + 0.010648 Phosphatidylglycerol (15-methyl-hexadecanoyl, iso-C17) + 0.15452 L-phenylalanine + 0.0030965 Protoheme + 0.18435 L-proline + Protein biosynthesis + 0.0030965 Putrescine + 0.0030965 Pyridoxal 5-phosphate + 0.0030965 Ubiquinone-8 + 0.0030965 Riboflavin + RNA transcription + 0.17946 L-serine + 0.0030965 Siroheme + 0.0030965 sulfate + 0.0030965 Spermidine + 0.001885 minor teichoic acid (acetylgalactosamine glucose phosphate, n=30) + 0.0030965 5,6,7,8-Tetrahydrofolate + 0.0030965 Thiamine diphosphate + 0.21107 L-threonine + 0.047202 L-tryptophan + 0.12068 L-tyrosine + 0.025011 Undecaprenyl diphosphate + 0.090832 UTP + 0.35223 L-valine + 0.0030965 Zinc -> 0.025011 Peptidoglycan polymer (n-1 subunits) + 40 ADP + 0.0030965 apoprotein + Produced biomass + 0.0030965 Cobinamide + 0.0030965 5,6-Dimethylbenzimidazole + 40 H+ + 39.9969 phosphate + 0.48461 Diphosphate  (cytoplasm)

7. O-Acetyl-L-homoserine acetate-lyase (AHSERL3), EC 2.5.1.49
   O-Acetyl-L-homoserine + Reduced thioredoxin + thiosulfate(2-) <-> Acetate + H+ + L-homocysteine + Sulfite + Oxidized thioredoxin  (cytoplasm)
   Genes: ADC70_RS04450

8. Peptide-methionine thioredoxin-disulfide S-oxidoreductase (TRDOXOX)
   H2O + Peptide-L-methionine + Oxidized thioredoxin <-> Peptide-L-methionine (R)-S-oxide + Reduced thioredoxin  (cytoplasm)
   Genes: ADC70_RS06845